One subsystem of BIFADO (manuelgloeckler/ncmw), a genome-scale metabolic model of an organism or community that the file does not name: 16 reactions and 16 genes.

1. L-allo-threonine dehydrogenase, EC 4.1.2.5
   NADP+_C21H28N7O17P3 + L-Allo-threonine_C4H9NO3 ⇌ H+ + NADPH_C21H30N7O17P3 + L-2-Amino-3-oxobutanoate_C4H7NO3  (cytosol)
   Genes: BIFADO_00837

2. homoserine dehydrogenase (NADPH), EC 1.1.1.3
   NADP+_C21H28N7O17P3 + L-Homoserine_C4H9NO3 ⇌ H+ + NADPH_C21H30N7O17P3 + L-Aspartate 4-semialdehyde_C4H7NO3  (cytosol)
   Genes: BIFADO_01585

3. aspartate-semialdehyde dehydrogenase, EC 1.2.1.11
   Phosphate_H3O4P + NADP+_C21H28N7O17P3 + L-Aspartate 4-semialdehyde_C4H7NO3 ⇌ H+ + NADPH_C21H30N7O17P3 + 4-Phospho-L-aspartate_C4H8NO7P  (cytosol)
   Genes: BIFADO_00343

4. aspartate kinase, EC 2.7.2.4
   ATP_C10H16N5O13P3 + L-Aspartate_C4H7NO4 ⇌ ADP_C10H15N5O10P2 + 4-Phospho-L-aspartate_C4H8NO7P  (cytosol)
   Genes: BIFADO_00341 and BIFADO_00342

5. L-allo-Threonine Aldolase, EC 4.1.2.5
   L-Allo-threonine_C4H9NO3 → Acetaldehyde_C2H4O + Glycine_C2H5NO2  (cytosol)
   Genes: BIFADO_00837

6. glycine hydroxymethyltransferase, reversible, EC 2.1.2.1
   L-Serine_C3H7NO3 + 5,6,7,8-Tetrahydrofolate_C19H23N7O6 ⇌ H2O_H2O + 5,10-Methylenetetrahydrofolate_C20H23N7O6 + Glycine_C2H5NO2  (cytosol)
   Genes: BIFADO_01902

7. Glycine Cleavage System, EC 1.4.4.2, 1.8.1.4, 2.1.2.10
   NAD+_C21H27N7O14P2 + Glycine_C2H5NO2 + Tetrahydrofolate_C19H23N7O6 → Ammonium_H3N + CO2_CO2 + NADH_C21H29N7O14P2 + 5,10-Methylenetetrahydrofolate_C20H23N7O6  (cytosol)
   Genes: BIFADO_01831

8. phosphoserine phosphatase (L-serine), EC 3.1.3.3
   H2O_H2O + O-Phospho-L-Serine_C3H8NO6P → Phosphate_H3O4P + L-Serine_C3H7NO3  (cytosol)
   Genes: BIFADO_00858

9. L-serine deaminase, EC 4.3.1.17
   L-Serine_C3H7NO3 → Ammonium_H3N + Pyruvate_C3H4O3  (cytosol)
   Genes: BIFADO_01372 Closed in the default model.

10. Tryptophan synthase, EC 4.2.1.20
   L-Serine_C3H7NO3 + 1-(indol-3-yl)glycerol 3-phosphate_C11H14NO6P → Glyceraldehyde 3-phosphate_C3H7O6P + L-Tryptophan_C11H12N2O2  (cytosol)
   Genes: BIFADO_01209 and BIFADO_01210

11. threonine synthase, EC 4.2.3.1
   H2O_H2O + O-Phospho-L-homoserine_C4H10NO6P → Phosphate_H3O4P + L-Threonine_C4H9NO3  (cytosol)
   Genes: BIFADO_01904

12. Threonine aldolase, EC 4.1.2.5
   L-Threonine_C4H9NO3 → Acetaldehyde_C2H4O + Glycine_C2H5NO2  (cytosol)
   Genes: BIFADO_00837

13. homoserine kinase, EC 2.7.1.39
   ATP_C10H16N5O13P3 + L-Homoserine_C4H9NO3 → ADP_C10H15N5O10P2 + H+ + O-Phospho-L-homoserine_C4H10NO6P  (cytosol)
   Genes: BIFADO_01584

14. Dihydrolipoyl dehydrogenase, mitochondrial, EC 1.8.1.4
   NAD+_C21H27N7O14P2 + Dihydrolipoamide_C8H17NOS2 → NADH_C21H29N7O14P2 + Lipoamide_C8H15NOS2  (cytosol)
   Genes: BIFADO_01971

15. phosphoglycerate dehydrogenase, EC 1.1.1.95
   NAD+_C21H27N7O14P2 + 3-Phospho-D-glycerate_C3H7O7P → H+ + NADH_C21H29N7O14P2 + 3-Phosphohydroxypyruvate_C3H5O7P  (cytosol)
   Genes: BIFADO_02213

16. phosphoserine transaminase, EC 2.6.1.52
   L-Glutamate_C5H9NO4 + 3-Phosphohydroxypyruvate_C3H5O7P → 2-Oxoglutarate_C5H6O5 + O-Phospho-L-Serine_C3H8NO6P  (cytosol)
   Genes: BIFADO_00646

Subsystem: Glycine and Serine and Threonine